Valine, leucine, and isoleucine metabolism in Escherichia coli CUMT8
Subsystem of AGORA2 Escherichia coli CUMT8, a genome-scale metabolic model of Escherichia coli CUMT8, version 2.01. It holds 33 reactions and 37 genes.

- 2 isobutyryl-CoA(4-) + O2 => 2 2-Methylprop-2-enoyl-CoA + 2 H2O in the cytosol. acyl-CoA dehydrogenase (Isobutiryl-CoA) (EC 1.3.8.1), encoded by ECMT8_RS15545. MetaNetX MNXR428.
- L-leucine <=> (3R)-beta-Leucine in the cytosol. (2S)-alpha-Leucine 2,3-aminomutase, encoded by ECMT8_RS08615.
- (R)-2,3-Dihydroxy-3-methylbutanoate => 3-methyl-2-oxobutanoate + H2O in the cytosol. dihydroxy-acid dehydratase (2,3-dihydroxy-3-methylbutanoate) (EC 4.2.1.9), encoded by 752790.3.80.peg. MetaNetX MNXR68691.
- 3-Carboxy-3-hydroxy-4-methylpentanoate + CoA + H+ <=> 3-methyl-2-oxobutanoate + Acetyl-CoA + H2O in the cytosol. 3-methyl-2-oxobutanoate synthase (EC 2.3.3.13, 4.1.3.12), encoded by 752790.3.3627.peg. MetaNetX MNXR3135.
- 2-Oxoglutarate + L-valine <=> 3-methyl-2-oxobutanoate + L-glutamate in the cytosol. Valine Transaminase (EC 2.6.1.42, 2.6.1.6), encoded by 752790.3.81_18.peg. KEGG R01214; MetaNetX MNXR96230.
- Pyruvate + L-valine <=> 3-methyl-2-oxobutanoate + L-alanine in the cytosol. Valine-pyruvate aminotransferase, reversible (EC 2.6.1.66), encoded by 752790.3.1773.peg. MetaNetX MNXR5342.
- 2-Oxoglutarate + L-isoleucine <=> 3-methyl-2-oxopentanoate + L-glutamate in the cytosol. Isoleucine Transaminase (EC 2.6.1.42), encoded by 752790.3.81_18.peg. Rhea 24804; KEGG R02199; MetaNetX MNXR96228.
- 3-methyl-2-oxopentanoate + CoA + NAD+ => 2-methylbutanoyl-CoA(4-) + CO2 + NADH in the cytosol. 2-oxoisovalerate dehydrogenase (acylating; 3-methyl-2-oxopentanoate) (EC 1.2.1.25), no gene assigned. MetaNetX MNXR79602.
- 2 2-methylbutanoyl-CoA(4-) + O2 => 2 2-methylcrotonoyl-CoA(4-) + 2 H2O in the cytosol. (S)-2-methylbutanoyl-CoA:oxygen 2,3-oxidoreductase (EC 1.3.8.1), encoded by ECMT8_RS15545. MetaNetX MNXR79601.
- 2-Oxoglutarate + L-leucine <=> 4-methyl-2-oxopentanoate + L-glutamate in the cytosol. Leucine Transaminase (EC 2.6.1.42, 2.6.1.6, 2.6.1.67), encoded by 752790.3.81_18.peg. Rhea 18324; KEGG R01090; MetaNetX MNXR96229.
- 4-methyl-2-oxopentanoate + CoA + NAD+ <=> CO2 + Isovaleryl-CoA + NADH in the cytosol. 2-oxoisovalerate dehydrogenase (acylating; 4-methyl-2-oxopentaoate) (EC 1.2.1.25), no gene assigned. MetaNetX MNXR3955.
- 3-hydroxy-2-methylpropanoate + NAD+ => 2-methyl-3-oxopropanoate + H+ + NADH in the cytosol. 3 hydroxyisobutyrate dehydrogenase (EC 1.1.1.31), encoded by ECMT8_RS22515 or ECMT8_RS08255. MetaNetX MNXR2960.
- D-erythro-3-Methylmalate + NAD+ => 2-Oxobutanoate + CO2 + NADH in the cytosol. (2R,3S)-3-methylmalate:NAD+ oxidoreductase, encoded by 752790.3.3626.peg.
- 2-Oxobutanoate + Hydroxy ethyl Thiamin diphosphate <=> (S)-2-Aceto-2-hydroxybutanoate + Thiamine diphosphate in the cytosol. (S)-2-Aceto-2-hydroxybutanoate pyruvate-lyase (carboxylating) (EC 2.2.1.6), encoded by 752790.3.1887_6.peg or 752790.3.1888_7.peg or 752790.3.3630_6.peg or 752790.3.3631_7.peg or 752790.3.82_7.peg or 752790.3.83_6.peg. MetaNetX MNXR79679.
- (S)-2-Aceto-2-hydroxybutanoate <=> (R)-3-Hydroxy-3-methyl-2-oxopentanoate in the cytosol. (S)-2-Aceto-2-hydroxybutanoate isomerase (EC 1.1.1.86, 5.4.99.3), encoded by (WP_000024951.1 or ECMT8_RS22140) or (ECMT8_RS22140 or WP_000024951.1). MetaNetX MNXR76597.
- (R)-2,3-Dihydroxy-3-methylpentanoate + NADP+ <=> (R)-3-Hydroxy-3-methyl-2-oxopentanoate + H+ + NADPH in the cytosol. (R)-2,3-Dihydroxy-3-methylpentanoate:NADP+ oxidoreductase (EC 1.1.1.86), encoded by (WP_000024951.1 or ECMT8_RS22140) or (WP_000024951.1 or ECMT8_RS22140). MetaNetX MNXR83171.
- (S)-2-Aceto-2-hydroxybutanoate + H+ + NADPH <=> (R)-2,3-Dihydroxy-3-methylpentanoate + NADP+ in the cytosol. ketol-acid reductoisomerase (2-Acetolactate) (EC 1.1.1.86), encoded by 752790.3.77.peg.
- (R)-2,3-Dihydroxy-3-methylpentanoate => 3-methyl-2-oxopentanoate + H2O in the cytosol. Dihydroxy-acid dehydratase (2,3-dihydroxy-3-methylpentanoate) (EC 4.2.1.9), encoded by 752790.3.80.peg. MetaNetX MNXR79704.
- H+ + Pyruvate + Thiamine diphosphate => CO2 + Hydroxy ethyl Thiamin diphosphate in the cytosol. pyruvatethiamin diphosphate acetaldehydetransferase (EC 2.2.1.6), encoded by ((ECMT8_RS13210 or ECMT8_RS22115 or WP_001252744.1 or ECMT8_RS04585) and (ECMT8_RS13215 or ECMT8_RS22110 or ECMT8_RS04590)) or (WP_000003820.1 or ECMT8_RS04420) or WP_000168480.1. MetaNetX MNXR73600.
- (S)-2-Acetolactate + Thiamine diphosphate <=> Hydroxy ethyl Thiamin diphosphate + Pyruvate in the cytosol. 2-Acetolactate pyruvate-lyase (carboxylating) (EC 2.2.1.6), encoded by 752790.3.1887_6.peg or 752790.3.1888_7.peg or 752790.3.3630_6.peg or 752790.3.3631_7.peg or 752790.3.82_7.peg or 752790.3.83_6.peg. MetaNetX MNXR70454.
- H+ + 2 Pyruvate => (S)-2-Acetolactate + CO2 in the cytosol. acetolactate synthase (EC 2.2.1.6), encoded by WP_000168480.1. MetaNetX MNXR68259.
- (S)-2-Acetolactate <=> 2-Oxo-3-hydroxyisovalerate in the cytosol. (S)-2-Acetolactate isomerase (EC 5.4.99.3, 1.1.1.86), encoded by 752790.3.77.peg. MetaNetX MNXR74397.
- (R)-2,3-Dihydroxy-3-methylbutanoate + NADP+ <=> 2-Oxo-3-hydroxyisovalerate + H+ + NADPH in the cytosol. ketol-acid reductoisomerase (2,3-dihydroxy-3-methylbutanoate) (EC 1.1.1.86), encoded by 752790.3.77.peg. MetaNetX MNXR74267.
- (R)-2,3-Dihydroxy-3-methylbutanoate + NADP+ <=> (S)-2-Acetolactate + H+ + NADPH in the cytosol. ketol-acid reductoisomerase (2,3-dihydroxy-3-methylbutanoate) (EC 1.1.1.86), encoded by 752790.3.77.peg. MetaNetX MNXR69294.
- S-Acetyldihydrolipoamide + Thiamine diphosphate => Hydroxy ethyl Thiamin diphosphate + lipoamide in the cytosol. Lipoamide synthase (EC 1.2.4.1), encoded by ECMT8_RS04420 or WP_000003820.1. MetaNetX MNXR79609.
- 3-Carboxy-2-hydroxy-4-methylpentanoate + NAD+ <=> 3-Carboxy-4-methyl-2-oxopentanoate + H+ + NADH in the cytosol. 3-isopropylmalate dehydrogenase (EC 1.1.1.85), encoded by 752790.3.3626.peg. MetaNetX MNXR3132.
- 3-Carboxy-4-methyl-2-oxopentanoate + H+ => 4-methyl-2-oxopentanoate + CO2 in the cytosol. 2-Oxo-4-methyl-3-carboxypentanoate decarboxylation (EC 1.1.1.85), no gene assigned. MetaNetX MNXR3962.
- 3-Carboxy-2-hydroxy-4-methylpentanoate <=> 2-Isopropylmaleate + H2O in the cytosol. 3-isopropylmalate dehydratase (EC 4.2.1.33), encoded by 752790.3.3624_16.peg or 752790.3.3625_15.peg. MetaNetX MNXR3134.
- 2-Isopropylmaleate + H2O <=> 3-Carboxy-3-hydroxy-4-methylpentanoate in the cytosol. 2-isopropylmalate hydratase (EC 4.2.1.33), encoded by 752790.3.3624_16.peg or 752790.3.3625_15.peg. MetaNetX MNXR3133.
- 2-methylacetoacetyl-CoA(4-) + CoA => Acetyl-CoA + Propanoyl-CoA in the cytosol. 2-Methylacetyl-CoA thiolase (EC 2.3.1.16), encoded by WP_000438789.1 or ECMT8_RS08250 or ECMT8_RS22510 or WP_000531953.1. MetaNetX MNXR342.
- H+ + (S)-methylmalonyl-CoA(5-) => CO2 + Propanoyl-CoA in the cytosol. Methylmalonyl Coenzyme A Decarboxylase (EC 4.1.1.9), encoded by ECMT8_RS19565 or WP_000122063.1. MetaNetX MNXR74464.
- L-erythro-3-Methylmalyl-CoA <=> H2O + H+ + Mesaconyl-CoA in the cytosol. (2R,3S)-2-methylmalyl-CoA hydro-lyase (2-methylfumaryl-CoA-forming), encoded by ECMT8_RS08255 or ECMT8_RS22515.
- CoA + NAD+ + Propanal => H+ + NADH + Propanoyl-CoA in the cytosol. methylmalonate-semialdehyde dehydrogenase (propanol) (EC 1.2.1.27), encoded by ECMT8_RS09890. MetaNetX MNXR3606.

Genes: WP_000024951.1, ECMT8_RS22140, 752790.3.3627.peg, 752790.3.1887_6.peg, 752790.3.1888_7.peg, 752790.3.3630_6.peg, 752790.3.3631_7.peg, 752790.3.82_7.peg, 752790.3.83_6.peg, WP_000168480.1, ECMT8_RS13210, ECMT8_RS22115, WP_001252744.1, ECMT8_RS04585, ECMT8_RS13215, ECMT8_RS22110, ECMT8_RS04590, WP_000003820.1, ECMT8_RS04420, ECMT8_RS15545, 752790.3.77.peg, ECMT8_RS08615, 752790.3.80.peg, ECMT8_RS22515, ECMT8_RS08255, 752790.3.81_18.peg, 752790.3.3626.peg, 752790.3.3624_16.peg, 752790.3.3625_15.peg, WP_000438789.1, ECMT8_RS08250, ECMT8_RS22510, WP_000531953.1, ECMT8_RS19565, WP_000122063.1, ECMT8_RS09890, 752790.3.1773.peg